Organism: Homo sapiens
Category: Metabolic

## Description
A triglyceride (TG, triacylglycerol, TAG, or triacylglyceride) is an ester derived from glycerol and three fatty acids. Triglycerides are the main constituents of body fat in humans and other animals, as well as vegetable fat. They are also present in the blood to enable the bidirectional transference of adipose fat and blood glucose from the liver, and are a major component of human skin oils. (Wikipedia) De novo biosynthesis of triglycerides is also known as the phosphatidic acid pathway, and it is mainly associated with the liver and adipose tissue. All membrane-localized enzymes are coloured dark green in the image. First, dihydroxyacetone phosphate (or glycerone phosphate) from glycolysis is used by the cytosolic enzyme glycerol-3-phosphate dehydrogenase [NAD(+)] to synthesize sn-glycerol 3-phosphate. Second, the mitochondrial outer membrane enzyme glycerol-3-phosphate acyltransferase esterifies an acyl-group to the sn-1 position of sn-glycerol 3-phosphate to form 1-acyl-sn-glycerol 3-phosphate (lysophosphatidic acid or LPA). The next three steps are localized to the endoplasmic reticulum membrane. The enzyme 1-acyl-sn-glycerol-3-phosphate acyltransferase converts LPA into phosphatidic acid (1,2-diacyl-sn-glycerol 3-phosphate) by esterifying an acyl-group to the sn-2 position of the glycerol backbone. Next, magnesium-dependent phosphatidate phosphatase catalyzes the conversion of phosphatidic acid into diacylglycerol. Last, the enzyme diacylglycerol O-acyltransferase synthesizes triacylglycerol from diacylglycerol and a fatty acyl-CoA.

## Reactions and transport
1. NADH + Dihydroxyacetone phosphate + Hydrogen Ion => NAD + Glycerol 3-phosphate; catalysed by Glycerol-3-phosphate dehydrogenase [NAD(+)], cytoplasmic (GPD1)
2. Anteisopentacosanoyl-CoA + Glycerol 3-phosphate => Coenzyme A + LPA(a-25:0/0:0); catalysed by Glycerol-3-phosphate acyltransferase 1, mitochondrial (GPAM)
3. LPA(a-25:0/0:0) + Heptadecanoyl-CoA => Coenzyme A + PA(a-25:0/17:0); catalysed by 1-acyl-sn-glycerol-3-phosphate acyltransferase alpha (AGPAT1)
4. Water + PA(a-25:0/17:0) => DG(a-25:0/17:0/0:0) + Phosphate; catalysed by Phosphatidate phosphatase LPIN1 (LPIN1)
5. DG(a-25:0/17:0/0:0) + Stearoyl-CoA => Coenzyme A + TG(a-25:0/17:0/18:0); catalysed by Diacylglycerol O-acyltransferase 1 (DGAT1)

## Linked pathways
Glycolysis via Dihydroxyacetone phosphate

## Proteins
Glycerol-3-phosphate acyltransferase 1, mitochondrial (GPAM, Q9HCL2); Glycerol-3-phosphate dehydrogenase [NAD(+)], cytoplasmic (GPD1, P21695); 1-acyl-sn-glycerol-3-phosphate acyltransferase alpha (AGPAT1, Q99943); Diacylglycerol O-acyltransferase 1 (DGAT1, O75907); Phosphatidate phosphatase LPIN1 (LPIN1, Q14693)

## Metabolites
Anteisopentacosanoyl-CoA; Coenzyme A; DG(a-25:0/17:0/0:0); Dihydroxyacetone phosphate; Glycerol 3-phosphate; Heptadecanoyl-CoA; Hydrogen Ion; LPA(a-25:0/0:0); NAD; NADH; PA(a-25:0/17:0); Phosphate; Stearoyl-CoA; TG(a-25:0/17:0/18:0); Water

## References
PMID 18238778, PMID 21873652, PMID 16214399, PMID 8944226, PMID 24549054, PMID 7772607, PMID 14702039, PMID 17974005

Pathway: De Novo Triacylglycerol Biosynthesis TG(a-25:0/17:0/18:0) (SMP0038916, PW039820)